One subsystem of Generated by homology with MetaCyc database (JunGeng/Microbiota-D3), a genome-scale metabolic model of Parabacteroides distasonis ATCC 8503: 3 reactions and 7 genes.

1. glucosamine 6-phosphate isomerase;glucosamine-6-phosphate deaminase, EC 3.5.99.6
   alpha-D-glucosamine 6-phosphate + H2O <-> ammonium + beta-D-fructofuranose 6-phosphate  (system)
   Genes: nagB or WP_005861744.1 or WP_011967044.1

2. N-acetylglucosamine kinase;N-acetyl-D-glucosamine kinase, EC 2.7.1.59
   ATP + N-Acetyl-D-glucosamine -> ADP + N-Acetyl-D-glucosamine 6-phosphate + H+  (system)
   Genes: WP_005859281.1

3. N-acetylglucosamine-6-phosphate deacetylase, EC 3.5.1.25
   N-Acetyl-D-glucosamine 6-phosphate + H2O -> acetate + D-Glucosamine phosphate  (system)
   Genes: WP_005860089.1 or WP_005861742.1 or nagA

Genes: nagB, WP_005861744.1, WP_011967044.1, WP_005860089.1, WP_005861742.1, nagA, WP_005859281.1

Subsystem: chitin derivatives degradation